One subsystem of AGORA2 Escherichia coli 96 0497, a genome-scale metabolic model of Escherichia coli 96 0497, version 2.01: 22 reactions and 39 genes.

reaction | equation | compartment | EC | gene rule | PMID
Aminoacetone:Oxygen Oxidoreductase (Deaminating) (Flavin-Containing) | ammonioacetone + H2O + O2 -> Hydrogen peroxide + methylglyoxal + Ammonium | cytosol | 1.4.3.21, 1.4.3.4, 1.4.3.6 | EC960497_RS15815 | -
aspartate kinase, irreversible | L-aspartate + ATP -> 4-Phospho-L-aspartate + ADP | cytosol | - | 869677.4.4245.peg or 869677.4.4325.peg or 869677.4.4704.peg | -
aspartate-semialdehyde dehydrogenase | L-Aspartate 4-semialdehyde + NADP+ + phosphate <-> 4-Phospho-L-aspartate + H+ + NADPH | cytosol | 1.2.1.11 | 869677.4.2470_2.peg or 869677.4.3675_2.peg | -
choline dehydrogenase | Choline + NAD+ -> betaine aldehyde + H+ + NADH | cytosol | 1.1.1.-, 1.1.1.1 | EC960497_RS22150 or (EC960497_RS03420 or WP_000737339.1 or WP_000855625.1 or EC960497_RS04855 or EC960497_RS01295 or EC960497_RS15395 or EC960497_RS16675 or EC960497_RS22055) | -
betaine-aldehyde dehydrogenase | betaine aldehyde + H2O + NAD+ -> glycine betaine + 2 H+ + NADH | cytosol | 1.2.1.8 | EC960497_RS22145 | -
betaine-aldehyde dehydrogenase | betaine aldehyde + H2O + NADP+ -> glycine betaine + 2 H+ + NADPH | cytosol | 1.2.1.8 | EC960497_RS22145 | -
homoserine dehydrogenase (NADH) | L-homoserine + NAD+ <-> L-Aspartate 4-semialdehyde + H+ + NADH | cytosol | 1.1.1.3 | 869677.4.4245_1.peg or 869677.4.4704_1.peg | -
homoserine dehydrogenase (NADPH) | L-homoserine + NADP+ <-> L-Aspartate 4-semialdehyde + H+ + NADPH | cytosol | 1.1.1.3 | 869677.4.4245.peg or 869677.4.4704.peg | -
homoserine kinase | ATP + L-homoserine -> ADP + H+ + O-phosphonato-L-homoserine(2-) | cytosol | 2.7.1.39 | 869677.4.4705_6.peg | -
Threonine Synthase | H2O + O-phosphonato-L-homoserine(2-) -> phosphate + L-threonine | cytosol | 4.2.3.1 | 869677.4.4706.peg | -
Threonine aldolase | L-threonine -> Acetaldehyde + Glycine | cytosol | - | 869677.4.739.peg | -
glycine-cleavage complex | Glycine + H+ + Lipoylprotein -> S-Aminomethyldihydrolipoylprotein + CO2 | cytosol | 1.4.4.2 | EC960497_RS08600 | -
glycine cleavage complex | S-Aminomethyldihydrolipoylprotein + 5,6,7,8-Tetrahydrofolate -> Dihydrolipolprotein + 5,10-Methylenetetrahydrofolate + Ammonium | cytosol | 2.1.2.10 | (EC960497_RS08595 and EC960497_RS08590) or (WP_000173474.1 or WP_001028614.1 or EC960497_RS10485) | -
glycine-cleavage complex | Dihydrolipolprotein + NAD+ -> H+ + Lipoylprotein + NADH | cytosol | 1.8.1.4 | EC960497_RS00160 or (EC960497_RS08595 and EC960497_RS08600) or unknown genes and EC960497_RS08595) | -
Glycine Hydroxymethyltransferase, Reversible | L-serine + 5,6,7,8-Tetrahydrofolate <-> Glycine + H2O + 5,10-Methylenetetrahydrofolate | cytosol | 2.1.2.1 | 869677.4.2691.peg | -
glycine C-acetyltransferase | Acetyl-CoA + Glycine <-> L-2-amino-3-oxobutanoic acid + CoA | cytosol | 2.3.1.29 | 869677.4.3237_5.peg or 869677.4.3879_4.peg | -
L-threonine dehydrogenase | NAD+ + L-threonine -> L-2-amino-3-oxobutanoic acid + H+ + NADH | cytosol | 1.1.1.103 | 869677.4.3878.peg | -
L-Threonine Deaminase | L-threonine -> 2-Oxobutanoate + Ammonium | cytosol | 4.3.1.19 | 869677.4.3375_2.peg or 869677.4.4031_3.peg | -
O-carbamoyl-L-serine ammonia-lyase (decarboxylating; pyruvate-forming) | H2O + H+ + O-Carbamoyl-L-serine <-> CO2 + 2 Ammonium + Pyruvate | cytosol | - | WP_000626410.1 | -
Phosphoserine Transaminase | 3-phosphonatooxypyruvate(3-) + L-glutamate -> 2-Oxoglutarate + O-Phospho-L-serine | cytosol | 2.6.1.52 | 869677.4.777_2.peg | -
Phosphoserine Phosphatase (L-Serine) | H2O + O-Phospho-L-serine -> phosphate + L-serine | cytosol | 3.1.3.3 | 869677.4.4688_4.peg | -
d_Serine deaminase | D-serine -> Ammonium + Pyruvate | cytosol | 4.3.1.18 | EC960497_RS11110 or WP_000426427.1 | -

Subsystem: Glycine, serine, alanine, and threonine metabolism